One subsystem of L_lactis_NZ9000 (DriesClose/Validation-PaRMMoSaHN), a genome-scale metabolic model of an organism or community that the file does not name: 47 reactions and 1 gene.

- ATP + CoA + Butyrate => PPi + H+ + AMP + Butyryl-CoA in the cytosol. Butanoate:CoA ligase (AMP-forming) (EC 6.2.1.2, 6.2.1.3), encoded by KDHFCO_09475. KEGG R01176; MetaNetX MNXR106852.
- ATP + CoA + fa1 => PPi + AMP + fa1coa in the cytosol. FACOAL140(ISO) (EC 6.2.1.2, 6.2.1.3), encoded by KDHFCO_09475.
- ATP + CoA + fa4 => PPi + AMP + fa4coa in the cytosol. FACOAL150(anteiso) (EC 6.2.1.2, 6.2.1.3), encoded by KDHFCO_09475.
- ATP + CoA + fa3 => PPi + AMP + fa3coa in the cytosol. FACOAL150(ISO) (EC 6.2.1.2, 6.2.1.3), encoded by KDHFCO_09475.
- ATP + CoA + fa6 => PPi + AMP + fa6coa in the cytosol. FACOAL160(ISO) (EC 6.2.1.2, 6.2.1.3), encoded by KDHFCO_09475.
- ATP + CoA + fa12 => PPi + AMP + fa12coa in the cytosol. FACOAL170(anteiso) (EC 6.2.1.2, 6.2.1.3), encoded by KDHFCO_09475.
- ATP + CoA + fa11 => PPi + AMP + fa11coa in the cytosol. FACOAL170(ISO) (EC 6.2.1.2, 6.2.1.3), encoded by KDHFCO_09475.
- ATP [cytosol] + CoA [cytosol] + H+ [extracellular space] + Decanoate [extracellular space] => PPi [cytosol] + 2 H+ [cytosol] + AMP [cytosol] + Decanoyl-CoA [cytosol]. fatty-acid-CoA ligase (decanoate transport via vectoral Co-A coupling) (EC 6.2.1.2, 6.2.1.3), encoded by KDHFCO_09475.
- H2O + Decanoyl-CoA => H+ + CoA + Decanoate in the cytosol. decanoyl-CoA hydrolase (EC 3.1.2.2), no gene assigned. MetaNetX MNXR122908.
- ATP + CoA + Decanoate => PPi + H+ + AMP + Decanoyl-CoA in the cytosol. fatty-acid--CoA ligase (decanoate), peroxisomal (EC 6.2.1.2, 6.2.1.3), encoded by KDHFCO_09475. MetaNetX MNXR118203.
- ATP [cytosol] + CoA [cytosol] + H+ [extracellular space] + ddca [extracellular space] => PPi [cytosol] + 2 H+ [cytosol] + AMP [cytosol] + Lauroyl-CoA [cytosol]. fatty-acid-CoA ligase (dodecanoate transport via vectoral Co-A coupling) (EC 6.2.1.2, 6.2.1.3), encoded by KDHFCO_09475.
- H2O + Lauroyl-CoA => H+ + CoA + ddca in the cytosol. lauroyl-CoA hydrolase (EC 3.1.2.2), no gene assigned. MetaNetX MNXR122907.
- ATP + CoA + ddca => PPi + H+ + AMP + Lauroyl-CoA in the cytosol. acyl-coenzyme A ligase (EC 6.2.1.2, 6.2.1.3), encoded by KDHFCO_09475. MetaNetX MNXR120051.
- ATP [cytosol] + CoA [cytosol] + H+ [extracellular space] + Myristic acid [extracellular space] => PPi [cytosol] + 2 H+ [cytosol] + AMP [cytosol] + Myristoyl-CoA [cytosol]. fatty-acid-CoA ligase (tetradecanoate transport via vectoral Co-A coupling) (EC 6.2.1.2, 6.2.1.3), encoded by KDHFCO_09475.
- H2O + Myristoyl-CoA => H+ + CoA + Myristic acid in the cytosol. myristoyl-CoA hydrolase (EC 3.1.2.2), no gene assigned. MetaNetX MNXR122906.
- ATP + CoA + Myristic acid => PPi + H+ + AMP + Myristoyl-CoA in the cytosol. acyl-coenzyme A ligase (EC 6.2.1.2, 6.2.1.3), encoded by KDHFCO_09475.
- ATP [cytosol] + CoA [cytosol] + H+ [extracellular space] + tetradecenoate [extracellular space] => PPi [cytosol] + H+ [cytosol] + AMP [cytosol] + Tetradecenoyl-CoA [cytosol]. fatty-acid-CoA ligase (tetradecenoate transport via vectoral Co-A coupling) (EC 6.2.1.2, 6.2.1.3), encoded by KDHFCO_09475.
- ATP [cytosol] + CoA [cytosol] + H+ [extracellular space] + Palmitate [extracellular space] => PPi [cytosol] + 2 H+ [cytosol] + AMP [cytosol] + Palmitoyl-CoA [cytosol]. fatty-acid-CoA ligase (hexadecanoate transport via vectoral Co-A coupling) (EC 6.2.1.2, 6.2.1.3), encoded by KDHFCO_09475.
- H2O + Palmitoyl-CoA => H+ + CoA + Palmitate in the cytosol. Palmitoyl-CoA hydrolase (EC 3.1.2.2), no gene assigned. KEGG R01274; MetaNetX MNXR99131.
- ATP + CoA + Palmitate => PPi + H+ + AMP + Palmitoyl-CoA in the cytosol. Palmitate:CoA ligase (AMP-forming) (EC 6.2.1.2, 6.2.1.3), encoded by KDHFCO_09475. KEGG R01280; MetaNetX MNXR99153.
- ATP [cytosol] + CoA [cytosol] + H+ [extracellular space] + hexadecenoate [extracellular space] => PPi [cytosol] + H+ [cytosol] + AMP [cytosol] + Hexadecenoyl-CoA [cytosol]. fatty-acid-CoA ligase (hexadecenoate transport via vectoral Co-A coupling) (EC 6.2.1.2, 6.2.1.3), encoded by KDHFCO_09475.
- ATP [cytosol] + CoA [cytosol] + H+ [extracellular space] + ocdca [extracellular space] => PPi [cytosol] + 2 H+ [cytosol] + AMP [cytosol] + strcoa [cytosol]. fatty-acid-CoA ligase (octadecanoate transport via vectoral Co-A coupling) (EC 6.2.1.2, 6.2.1.3), encoded by KDHFCO_09475.
- H2O + strcoa => H+ + CoA + ocdca in the cytosol. Stearoyl-CoA hydrolase (EC 3.1.2.2), no gene assigned. KEGG R08174; MetaNetX MNXR99133.
- ATP + CoA + ocdca => PPi + H+ + AMP + strcoa in the cytosol. acyl-coenzyme A ligase (EC 6.2.1.2, 6.2.1.3), encoded by KDHFCO_09475. MetaNetX MNXR99164.
- ATP [cytosol] + CoA [cytosol] + H+ [extracellular space] + octadecenoate [extracellular space] => PPi [cytosol] + H+ [cytosol] + AMP [cytosol] + Octadecenoyl-CoA [cytosol]. fatty-acid-CoA ligase (octadecenoate transport via vectoral Co-A coupling) (EC 6.2.1.2, 6.2.1.3), encoded by KDHFCO_09475.
- ATP [cytosol] + CoA [cytosol] + H+ [extracellular space] + Hexanoate [extracellular space] => PPi [cytosol] + 2 H+ [cytosol] + AMP [cytosol] + Hexanoyl-CoA [cytosol]. fatty-acid-CoA ligase (hexanoate transport via vectoral Co-A coupling) (EC 6.2.1.2, 6.2.1.3), encoded by KDHFCO_09475.
- ATP [cytosol] + CoA [cytosol] + H+ [extracellular space] + octanoate [extracellular space] => PPi [cytosol] + 2 H+ [cytosol] + AMP [cytosol] + Octanoyl-CoA [cytosol]. fatty-acid-CoA ligase (octanoate transport via vectoral Co-A coupling) (EC 6.2.1.2, 6.2.1.3), encoded by KDHFCO_09475.
- ATP + CoA + octanoate => PPi + H+ + AMP + Octanoyl-CoA in the cytosol. octanoyl-CoA ligase (EC 6.2.1.2, 6.2.1.3), encoded by KDHFCO_09475. MetaNetX MNXR99205.
- ATP + CoA + octadecynoate => PPi + AMP + Octadecynoyl-CoA in the cytosol. fatty-acid--CoA ligase (octadecynoate) (EC 6.2.1.2, 6.2.1.3), encoded by KDHFCO_09475.
- ATP + CoA + Fatty acid (Iso-C16:1) <=> PPi + H+ + AMP + Iso-C16:1 CoA in the cytosol. fatty-acid--CoA ligase (Iso-C16:1) (EC 6.2.1.2, 6.2.1.3), encoded by KDHFCO_09475.
- ATP + CoA + Fatty acid (Anteiso-C17:1) <=> PPi + H+ + AMP + Anteiso-C17:1 CoA in the cytosol. fatty-acid--CoA ligase (anteiso-C17:1) (EC 6.2.1.2, 6.2.1.3), encoded by KDHFCO_09475.
- ATP + CoA + Fatty acid (Iso-C17:1) <=> PPi + H+ + AMP + Iso-C17:1 CoA in the cytosol. fatty-acid--CoA ligase (Iso-C17:1) (EC 6.2.1.2, 6.2.1.3), encoded by KDHFCO_09475.
- ATP + CoA + fa1 => PPi + AMP + Iso-C14:0 CoA in the cytosol. fatty-acid--CoA ligase (Iso-C14:0) (EC 6.2.1.2, 6.2.1.3), encoded by KDHFCO_09475.
- ATP + CoA + fa4 => PPi + AMP + Anteiso-C15:0 CoA in the cytosol. fatty-acid--CoA ligase (anteiso-C15:0) (EC 6.2.1.2, 6.2.1.3), encoded by KDHFCO_09475.
- ATP + CoA + fa3 => PPi + AMP + Iso-C15:0 CoA in the cytosol. fatty-acid--CoA ligase (Iso-C15:0) (EC 6.2.1.2, 6.2.1.3), encoded by KDHFCO_09475.
- ATP + CoA + fa6 => PPi + AMP + Iso-C16:0 CoA in the cytosol. fatty-acid--CoA ligase (Iso-C16:0) (EC 6.2.1.2, 6.2.1.3), encoded by KDHFCO_09475.
- ATP + CoA + fa11 => PPi + AMP + Iso-C17:0 CoA in the cytosol. fatty-acid--CoA ligase (Iso-C17:0) (EC 6.2.1.2, 6.2.1.3), encoded by KDHFCO_09475.
- H2O + Icosanoyl-CoA => 2 H+ + CoA + Arachidic acid in the cytosol. Icosanoyl-CoA hydrolase (EC 3.1.2.2), no gene assigned. KEGG R08175; MetaNetX MNXR111749.
- H2O + Oleoyl-CoA => H+ + CoA + Oleate in the cytosol. Oleoyl-CoA hydrolase (EC 3.1.2.2), no gene assigned. KEGG R08176; MetaNetX MNXR111750.
- ATP + CoA + Oleate => PPi + H+ + AMP + cis-octadec-9-enoyl-coa in the cytosol. acyl coa transferase (c18:1(c9)) (EC 6.2.1.2, 6.2.1.3), encoded by KDHFCO_09475. MetaNetX MNXR122919.
- H2O + Linoleoyl-CoA => 2 H+ + CoA + Linoleate in the cytosol. Linoleoyl-CoA hydrolase (EC 3.1.2.2), no gene assigned. KEGG R08177; MetaNetX MNXR99136.
- H2O + alpha-Linolenoyl-CoA => 2 H+ + CoA + Linolenate in the cytosol. rxn11713 (EC 3.1.2.2), no gene assigned. KEGG R08178; MetaNetX MNXR99138.
- H2O + (5Z,8Z,11Z,14Z,17Z)-Icosapentaenoyl-CoA => 2 H+ + CoA + Eicosapentaenoic acid in the cytosol. rxn11714 (EC 3.1.2.2), no gene assigned. KEGG R08179; MetaNetX MNXR111751.
- H2O + (4Z,7Z,10Z,13Z,16Z,19Z)-Docosahexaenoyl-CoA => 2 H+ + CoA + Docosahexaenoic acid in the cytosol. rxn11715 (EC 3.1.2.2), no gene assigned. KEGG R08180; MetaNetX MNXR111752.
- H2O + gamma-Linolenoyl-CoA => 2 H+ + CoA + Gamolenic acid in the cytosol. rxn11716 (EC 3.1.2.2), no gene assigned. KEGG R08181; MetaNetX MNXR111753.
- H2O + 8,11,14-Icosatrienoyl-CoA => 2 H+ + CoA + 8,11,14-Icosatrienoate in the cytosol. rxn11717 (EC 3.1.2.2), no gene assigned. KEGG R08182; MetaNetX MNXR111754.
- H2O + Arachidonyl-CoA => 2 H+ + CoA + Arachidonate in the cytosol. rxn11718 (EC 3.1.2.2), no gene assigned. KEGG R08183; MetaNetX MNXR111755.

Subsystem: cutin biosynthesis